AGORA2 Salmonella enterica subsp enterica serovar Montevideo str ATCC BAA710: Nucleotide salvage pathway
Organism: Salmonella enterica subsp enterica serovar Montevideo str ATCC BAA710
3 reactions and 3 genes.

reaction | equation | compartment | EC | gene rule | PMID
Adenine Phosphoribosyltransferase | Adenine + 5-Phospho-alpha-D-ribose 1-diphosphate -> AMP + Diphosphate | cytosol | 2.4.2.7, 2.4.2.8 | SEEM710_RS38085 | -
Guanine Phosphoribosyltransferase | Guanine + 5-Phospho-alpha-D-ribose 1-diphosphate -> GMP + Diphosphate | cytosol | 2.4.2.22, 2.4.2.7, 2.4.2.8 | SEEM710_RS39865 or SEEM710_RS37315 | -
Hypoxanthine Phosphoribosyltransferase (Hypoxanthine) | Hypoxanthine + 5-Phospho-alpha-D-ribose 1-diphosphate -> IMP + Diphosphate | cytosol | 2.4.2.8 | SEEM710_RS39865 | -